starch degradation in an organism or community that the file does not name
Subsystem of Oxford Tomato Core Model (taritkonuntakiet/dphil-fba-models), a genome-scale metabolic model of an organism or community that the file does not name. It holds 3 reactions.

- STARCH + Pi -> GLC-1-P in the plastid. RXN-1826:starch phosphorylase (EC 2.4.1.1), no gene assigned.
- H2O + 2 STARCH -> MALTOSE in the plastid. RXN-1827:NIL (EC 3.2.1.2), no gene assigned.
- H2O + MALTOSE -> 2 beta-D-Glucose in the plastid. RXN-2141:NIL (EC 3.2.1.20), no gene assigned.